Threonine and Lysine Metabolism in an organism or community that the file does not name
Subsystem of SRR9275512.asm1 (Gibbons-Lab/2021_microbiome_course_data), a genome-scale metabolic model of an organism or community that the file does not name. It holds 16 reactions and 19 genes.
The model file names no subsystems; reactions are grouped by the subsystem or pathway that their identifiers have in BiGG, VMH, KEGG or MetaCyc, so a group may be only a fragment of its pathway.

1. Aspartate kinase (ASPK), EC 2.7.2.4
   L-Aspartate + ATP ⇌ 4-Phospho-L-aspartate + ADP  (cytosol)
   Genes: k141_0_176 or k141_25_34
   Rhea 23776, 23777; KEGG R00480; MetaNetX MNXR96085

2. Aspartate-semialdehyde dehydrogenase (ASAD), EC 1.2.1.11
   L-Aspartate 4-semialdehyde + NADP+ + Phosphate ⇌ 4-Phospho-L-aspartate + H+ + NADPH  (cytosol)
   Genes: k141_0_178
   Rhea 24284, 24285; KEGG R02291; MetaNetX MNXR96039

3. L-allo-threonine dehydrogenase (ATHRDHr), EC 1.1.1.381
   L-Allo-threonine + NADP+ ⇌ L-2-Amino-3-oxobutanoate + H+ + NADPH  (cytosol)
   Rhea 30055, 30056; KEGG R10851; MetaNetX MNXR96121

4. Homoserine dehydrogenase (NADPH) (HSDy), EC 1.1.1.3
   L-Homoserine + NADP+ ⇌ L-Aspartate 4-semialdehyde + H+ + NADPH  (cytosol)
   Genes: k141_0_176 or k141_41_82
   Rhea 15761, 15762; KEGG R01775; MetaNetX MNXR100734

5. Dihydrodipicolinate synthase (DHDPS)
   L-Aspartate 4-semialdehyde + Pyruvate → 2,3-Dihydrodipicolinate + 2 H2O + H+  (cytosol)
   Genes: k141_25_8
   Rhea 14845, 14846; MetaNetX MNXR125801

6. Dihydrodipicolinate reductase (NADPH) (DHDPRy), EC 1.3.1.26
   2,3-Dihydrodipicolinate + H+ + NADPH → NADP+ + 2,3,4,5-Tetrahydrodipicolinate  (cytosol)
   Genes: k141_25_14
   MetaNetX MNXR134418

7. Tetrahydrodipicolinate succinylase (THDPS), EC 2.3.1.117
   H2O + Succinyl-CoA + 2,3,4,5-Tetrahydrodipicolinate → CoA + N-Succinyl-2-L-amino-6-oxoheptanedioate  (cytosol)
   Genes: k141_31_65
   Rhea 17325, 17326; KEGG R04365; MetaNetX MNXR104806

8. Succinyldiaminopimelate transaminase (SDPTA), EC 2.6.1.17
   2-Oxoglutarate + N-Succinyl-LL-2,6-diaminoheptanedioate ⇌ L-Glutamate + N-Succinyl-2-L-amino-6-oxoheptanedioate  (cytosol)
   Genes: k141_26_76 or k141_31_230 or k141_31_284 or k141_39_199
   Rhea 11960, 11961; KEGG R04475; MetaNetX MNXR104301

9. Homoserine kinase (HSK), EC 2.7.1.39
   ATP + L-Homoserine → ADP + H+ + O-Phospho-L-homoserine  (cytosol)
   Genes: k141_41_83
   Rhea 13985, 13986; KEGG R01771; MetaNetX MNXR100737

10. Threonine synthase (THRS), EC 4.2.3.1
   H2O + O-Phospho-L-homoserine → Phosphate + L-Threonine  (cytosol)
   Genes: k141_39_169
   Rhea 10840, 10841; KEGG R01466; MetaNetX MNXR104846

11. Threonine aldolase (THRA), EC 4.1.2.48, 4.1.2.5
   L-Threonine → Acetaldehyde + Glycine  (cytosol)
   Genes: k141_31_2 or k141_39_168
   Rhea 19625, 19626; KEGG R00751; MetaNetX MNXR104833

12. Phospho-L-threonine phosphatase (periplasmic) (PTHRpp), EC 3.1.3
   H2O + L-Threonine O-3-phosphate → Phosphate + L-Threonine  (periplasm)
   Genes: k141_38_39
   Rhea 30579, 30580; MetaNetX MNXR103332

13. Succinyl-diaminopimelate desuccinylase (SDPDS), EC 3.5.1.18
   H2O + N-Succinyl-LL-2,6-diaminoheptanedioate → LL-2,6-Diaminoheptanedioate + Succinate  (cytosol)
   Genes: k141_31_290
   Rhea 22608, 22609; KEGG R02734; MetaNetX MNXR104300

14. Diaminopimelate epimerase (DAPE), EC 5.1.1.7
   LL-2,6-Diaminoheptanedioate ⇌ Meso-2,6-Diaminoheptanedioate  (cytosol)
   Genes: k141_26_10
   Rhea 15393, 15394; KEGG R02735; MetaNetX MNXR97143

15. Diaminopimelate decarboxylase (DAPDC), EC 4.1.1.20
   Meso-2,6-Diaminoheptanedioate + H+ → CO2 + L-Lysine  (cytosol)
   Genes: k141_41_81
   Rhea 15101, 15102; KEGG R00451; MetaNetX MNXR97141

16. L-allo-Threonine Aldolase (THRA2)
   L-Allo-threonine → Acetaldehyde + Glycine  (cytosol)
   Genes: k141_39_168

Genes: k141_0_178, k141_0_176, k141_25_34, k141_41_81, k141_26_10, k141_25_14, k141_25_8, k141_41_82, k141_41_83, k141_38_39, k141_31_290, k141_26_76, k141_31_230, k141_31_284, k141_39_199, k141_31_65, k141_31_2, k141_39_168, k141_39_169